Metabolic pathways - Cohnella sp. LGH (part 3 of 4)
KEGG pathway cohl01100
Organism: Cohnella sp. LGH (Prokaryotes > Bacteria > Bacilli > Cohnella)
The steps and any description are KEGG's general ones. This genome's genes are matched to them by orthology.
Only part of this genome's gene assignments is listed here.

## Guanine ribonucleotide degradation, GMP => Urate (module M00959, partly present)
Step 3: Guanine <=> Xanthine. Reaction R01676.
Step 4: Xanthine <=> Urate. Reaction R02103 or R02107.

## Further reactions
  Acetyl-CoA <=> Malonyl-CoA. ATP + Acetyl-CoA + HCO3- <=> ADP + Orthophosphate + Malonyl-CoA (R00742, EC 6.4.1.2). Catalysed by acetyl-CoA carboxylase, biotin carboxylase subunit: accC (J4772_10245); acetyl-CoA carboxylase biotin carboxyl carrier protein: accB (J4772_10240).
  trans,trans-Farnesyl diphosphate <=> Presqualene diphosphate. 2 trans,trans-Farnesyl diphosphate <=> Diphosphate + Presqualene diphosphate (R00702, EC 2.5.1.96). Catalysed by 4,4'-diapophytoene synthase: J4772_05580.
  Malonyl-CoA + Acyl-carrier protein <=> Malonyl-[acyl-carrier protein]. Malonyl-CoA + Acyl-carrier protein <=> CoA + Malonyl-[acyl-carrier protein] (R01626, EC 2.3.1.39). Catalysed by [acyl-carrier-protein] S-malonyltransferase: fabD (J4772_15850), fabD (J4772_16880), fabD (J4772_19560).
  4-Hydroxy-2-oxopentanoate <=> Pyruvate + Acetaldehyde. Acetaldehyde + Pyruvate <=> 4-Hydroxy-2-oxopentanoate (R00750, EC 4.1.3.39). Catalysed by 4-hydroxy 2-oxovalerate aldolase: J4772_08270.
  Acetaldehyde <=> Acetyl-CoA. Acetaldehyde + CoA + NAD+ <=> Acetyl-CoA + NADH + H+ (R00228, EC 1.2.1.10). Catalysed by acetaldehyde dehydrogenase / alcohol dehydrogenase: adhE (J4772_14955).
  Phosphoenolpyruvate <=> Oxaloacetate. Orthophosphate + Oxaloacetate <=> H2O + Phosphoenolpyruvate + CO2 (R00345, EC 4.1.1.31). Catalysed by phosphoenolpyruvate carboxylase: ppc (J4772_03385).
  2-Oxoglutarate <=> L-Glutamate. L-Glutamate + NADP+ + H2O <=> 2-Oxoglutarate + Ammonia + NADPH + H+ (R00248, EC 1.4.1.13, 1.4.1.4). Catalysed by glutamate dehydrogenase (NADP+): gdhA (J4772_35300); glutamate synthase (NADPH) large chain: gltB (J4772_27595).
  GTP <=> Formamidopyrimidine nucleoside triphosphate. GTP + H2O <=> Formamidopyrimidine nucleoside triphosphate (R00428, EC 3.5.4.16). Catalysed by GTP cyclohydrolase IA: folE (J4772_27275).
  Formamidopyrimidine nucleoside triphosphate <=> 2,5-Diaminopyrimidine nucleoside triphosphate. Formamidopyrimidine nucleoside triphosphate + H2O <=> 2,5-Diaminopyrimidine nucleoside triphosphate + Formate (R05046, EC 3.5.4.16). Catalysed by GTP cyclohydrolase IA: folE.
  2,5-Diaminopyrimidine nucleoside triphosphate <=> 2,5-Diamino-6-(5'-triphosphoryl-3',4'-trihydroxy-2'-oxopentyl)-amino-4-oxopyrimidine (R05048, EC 3.5.4.16). Catalysed by GTP cyclohydrolase IA: folE.
  2,5-Diamino-6-(5'-triphosphoryl-3',4'-trihydroxy-2'-oxopentyl)-amino-4-oxopyrimidine <=> 7,8-Dihydroneopterin 3'-triphosphate. 7,8-Dihydroneopterin 3'-triphosphate + H2O <=> 2,5-Diamino-6-(5'-triphosphoryl-3',4'-trihydroxy-2'-oxopentyl)-amino-4-oxopyrimidine (R04639, EC 3.5.4.16). Catalysed by GTP cyclohydrolase IA: folE.
  7,8-Dihydroneopterin <=> 6-(Hydroxymethyl)-7,8-dihydropterin. 7,8-Dihydroneopterin <=> Glycolaldehyde + 6-(Hydroxymethyl)-7,8-dihydropterin (R03504, EC 4.1.2.25). Catalysed by 7,8-dihydroneopterin aldolase/epimerase/oxygenase: folB (J4772_00850).
  6-(Hydroxymethyl)-7,8-dihydropterin <=> 6-Hydroxymethyl-7,8-dihydropterin diphosphate. ATP + 6-(Hydroxymethyl)-7,8-dihydropterin <=> AMP + 6-Hydroxymethyl-7,8-dihydropterin diphosphate (R03503, EC 2.7.6.3). Catalysed by 2-amino-4-hydroxy-6-hydroxymethyldihydropteridine diphosphokinase: folK (J4772_00855).
  6-(Hydroxymethyl)-7,8-dihydropterin <=> Dihydropteroate. 6-(Hydroxymethyl)-7,8-dihydropterin + 4-Aminobenzoate <=> Dihydropteroate + H2O (R03066, EC 2.5.1.15). Catalysed by dihydropteroate synthase: folP (J4772_00845).
  6-Hydroxymethyl-7,8-dihydropterin diphosphate <=> Dihydropteroate. 6-Hydroxymethyl-7,8-dihydropterin diphosphate + 4-Aminobenzoate <=> Diphosphate + Dihydropteroate (R03067, EC 2.5.1.15). Catalysed by dihydropteroate synthase: folP.
  Uroporphyrinogen III <=> Precorrin 2. 2 S-Adenosyl-L-methionine + Uroporphyrinogen III <=> 2 S-Adenosyl-L-homocysteine + Precorrin 2 (R03194, EC 2.1.1.107). Catalysed by uroporphyrinogen III methyltransferase / synthase: cobA.
  5-Phosphoribosylamine <=> 5'-Phosphoribosylglycinamide. ATP + 5-Phosphoribosylamine + Glycine <=> ADP + Orthophosphate + 5'-Phosphoribosylglycinamide (R04144, EC 6.3.4.13). Catalysed by phosphoribosylamine---glycine ligase: purD (J4772_25705).
  5'-Phosphoribosyl-N-formylglycinamide <=> 2-(Formamido)-N1-(5'-phosphoribosyl)acetamidine. ATP + 5'-Phosphoribosyl-N-formylglycinamide + L-Glutamine + H2O <=> ADP + Orthophosphate + 2-(Formamido)-N1-(5'-phosphoribosyl)acetamidine + L-Glutamate (R04463, EC 6.3.5.3). Catalysed by phosphoribosylformylglycinamidine synthase subunit PurS: purS (J4772_25745); phosphoribosylformylglycinamidine synthase subunit PurQ / glutaminase: purQ (J4772_25740); phosphoribosylformylglycinamidine synthase subunit PurL: purL (J4772_25735).
  Aminoimidazole ribotide <=> 5-Carboxyamino-1-(5-phospho-D-ribosyl)imidazole. ATP + Aminoimidazole ribotide + HCO3- <=> ADP + Orthophosphate + 5-Carboxyamino-1-(5-phospho-D-ribosyl)imidazole (R07404, EC 6.3.4.18). Catalysed by 5-(carboxyamino)imidazole ribonucleotide synthase: purK (J4772_25760).
  5-Carboxyamino-1-(5-phospho-D-ribosyl)imidazole <=> 1-(5-Phospho-D-ribosyl)-5-amino-4-imidazolecarboxylate (R07405, EC 5.4.99.18). Catalysed by 5-(carboxyamino)imidazole ribonucleotide mutase: purE (J4772_25765).
  1-(5'-Phosphoribosyl)-5-amino-4-(N-succinocarboxamide)-imidazole <=> 1-(5'-Phosphoribosyl)-5-amino-4-imidazolecarboxamide. 1-(5'-Phosphoribosyl)-5-amino-4-(N-succinocarboxamide)-imidazole <=> Fumarate + 1-(5'-Phosphoribosyl)-5-amino-4-imidazolecarboxamide (R04559, EC 4.3.2.2). Catalysed by adenylosuccinate lyase: purB.
  15-cis-Phytoene <=> all-trans-Phytofluene. 15-cis-Phytoene + Acceptor <=> all-trans-Phytofluene + Reduced acceptor (R09692, EC 1.3.99.28, 1.3.99.29, 1.3.99.31). Catalysed by phytoene desaturase: crtI (J4772_05560).
  all-trans-Phytofluene <=> all-trans-zeta-Carotene. all-trans-Phytofluene + Acceptor <=> all-trans-zeta-Carotene + Reduced acceptor (R04787, EC 1.3.99.28, 1.3.99.29, 1.3.99.31). Catalysed by phytoene desaturase: crtI.
  all-trans-zeta-Carotene <=> all-trans-Neurosporene. all-trans-zeta-Carotene + Reduced acceptor + Oxygen <=> all-trans-Neurosporene + 2 H2O + Acceptor (R04798, EC 1.3.99.26, 1.3.99.28, 1.3.99.31). Catalysed by phytoene desaturase: crtI.
  all-trans-Neurosporene <=> Lycopene. all-trans-Neurosporene + Reduced acceptor + Oxygen <=> Lycopene + Acceptor + 2 H2O (R04800, EC 1.3.99.26, 1.3.99.31). Catalysed by phytoene desaturase: crtI.
  Glycolate + Oxygen <=> Glyoxylate + Hydrogen peroxide (R00475, EC 1.1.3.15). Catalysed by glycolate dehydrogenase FAD-linked subunit: J4772_07395.
  Glycine <=> Ammonia. Glycine + Tetrahydrofolate + NAD+ <=> 5,10-Methylenetetrahydrofolate + Ammonia + CO2 + NADH + H+ (R01221, EC 1.4.1.27). Catalysed by glycine cleavage system P protein (glycine dehydrogenase) subunit 1: gcvPA (J4772_29465); dihydrolipoyl dehydrogenase: lpdA.
  Uridine <=> alpha-D-Ribose 1-phosphate. Uridine + Orthophosphate <=> Uracil + alpha-D-Ribose 1-phosphate (R01876, EC 2.4.2.2). Catalysed by pyrimidine-nucleoside phosphorylase: J4772_06210.
  2,5-Diamino-6-(5-phospho-D-ribosylamino)pyrimidin-4(3H)-one <=> 5-Amino-6-(5'-phosphoribosylamino)uracil. 2,5-Diamino-6-(5-phospho-D-ribosylamino)pyrimidin-4(3H)-one + H2O <=> 5-Amino-6-(5'-phosphoribosylamino)uracil + Ammonia (R03459, EC 3.5.4.26). Catalysed by diaminohydroxyphosphoribosylaminopyrimidine deaminase / 5-amino-6-(5-phosphoribosylamino)uracil reductase: ribD (J4772_10580).
  5-Amino-6-(5'-phosphoribosylamino)uracil <=> 5-Amino-6-(5'-phospho-D-ribitylamino)uracil. 5-Amino-6-(5'-phospho-D-ribitylamino)uracil + NADP+ <=> 5-Amino-6-(5'-phosphoribosylamino)uracil + NADPH + H+ (R03458, EC 1.1.1.193). Catalysed by diaminohydroxyphosphoribosylaminopyrimidine deaminase / 5-amino-6-(5-phosphoribosylamino)uracil reductase: ribD.
  6,7-Dimethyl-8-(D-ribityl)lumazine <=> Riboflavin. 2 6,7-Dimethyl-8-(D-ribityl)lumazine <=> Riboflavin + 5-Amino-6-(1-D-ribitylamino)uracil (R00066, EC 2.5.1.9). Catalysed by riboflavin synthase: ribE (J4772_10585).
  Adenosyl cobyrinate hexaamide <=> Adenosyl cobinamide. ATP + Adenosyl cobyrinate hexaamide + (R)-1-Aminopropan-2-ol <=> ADP + Orthophosphate + Adenosyl cobinamide (R07302, EC 6.3.1.10). Catalysed by adenosylcobinamide-phosphate synthase: cobD (J4772_09665).
  Adenosyl cobyrinate hexaamide <=> Adenosyl cobinamide phosphate. Adenosyl cobyrinate hexaamide + D-1-Aminopropan-2-ol O-phosphate + ATP <=> Adenosyl cobinamide phosphate + ADP + Orthophosphate (R06529, EC 6.3.1.10). Catalysed by adenosylcobinamide-phosphate synthase: cobD.
  Dimethylbenzimidazole <=> N1-(5-Phospho-alpha-D-ribosyl)-5,6-dimethylbenzimidazole. Nicotinate D-ribonucleotide + Dimethylbenzimidazole <=> Nicotinate + N1-(5-Phospho-alpha-D-ribosyl)-5,6-dimethylbenzimidazole + H+ (R04148, EC 2.4.2.21). Catalysed by nicotinate-nucleotide--dimethylbenzimidazole phosphoribosyltransferase: cobT (J4772_09635).
  Adenosine-GDP-cobinamide + alpha-Ribazole <=> Cobamide coenzyme. Cobamide coenzyme + GMP <=> Adenosine-GDP-cobinamide + alpha-Ribazole (R05223, EC 2.7.8.26). Catalysed by adenosylcobinamide-GDP ribazoletransferase: cobS (J4772_09655).
  (3S)-3-Hydroxyadipyl-CoA <=> 3-Oxoadipyl-CoA. (3S)-3-Hydroxyadipyl-CoA + NAD+ <=> 3-Oxoadipyl-CoA + NADH + H+ (R06941, EC 1.1.1.157). Catalysed by 3-hydroxybutyryl-CoA dehydrogenase: J4772_11180.
  Coproporphyrinogen III <=> Coproporphyrin III. Coproporphyrinogen III + 3 Oxygen <=> Coproporphyrin III + 3 Hydrogen peroxide (R04178, EC 1.3.3.15). Catalysed by protoporphyrinogen/coproporphyrinogen III oxidase: hemG.
  2-C-Methyl-D-erythritol 2,4-cyclodiphosphate <=> 1-Hydroxy-2-methyl-2-butenyl 4-diphosphate. 2-C-Methyl-D-erythritol 2,4-cyclodiphosphate + 2 Reduced ferredoxin <=> 1-Hydroxy-2-methyl-2-butenyl 4-diphosphate + H2O + 2 Oxidized ferredoxin (R08689, EC 1.17.7.1). Catalysed by (E)-4-hydroxy-3-methylbut-2-enyl-diphosphate synthase: ispG (J4772_06790).
  2-C-Methyl-D-erythritol 2,4-cyclodiphosphate <=> 1-Hydroxy-2-methyl-2-butenyl 4-diphosphate. 1-Hydroxy-2-methyl-2-butenyl 4-diphosphate + H2O + Oxidized flavodoxin <=> 2-C-Methyl-D-erythritol 2,4-cyclodiphosphate + Reduced flavodoxin (R10859, EC 1.17.7.3). Catalysed by (E)-4-hydroxy-3-methylbut-2-enyl-diphosphate synthase: ispG.
  3-Methyl-2-oxobutanoic acid <=> 2-Dehydropantoate. 5,10-Methylenetetrahydrofolate + 3-Methyl-2-oxobutanoic acid + H2O <=> Tetrahydrofolate + 2-Dehydropantoate (R01226, EC 2.1.2.11). Catalysed by 3-methyl-2-oxobutanoate hydroxymethyltransferase: panB (J4772_11115).
  Acetate <=> Acetyl-CoA. ATP + Acetate + CoA <=> AMP + Diphosphate + Acetyl-CoA (R00235, EC 6.2.1.1). Catalysed by acetyl-CoA synthetase: acsA (J4772_17245).
  10-Formyltetrahydrofolate <=> 5,10-Methenyltetrahydrofolate. 5,10-Methenyltetrahydrofolate + H2O <=> 10-Formyltetrahydrofolate + H+ (R01655, EC 3.5.4.9). Catalysed by methylenetetrahydrofolate dehydrogenase (NADP+) / methenyltetrahydrofolate cyclohydrolase: folD (J4772_10270).
  5,10-Methenyltetrahydrofolate <=> 5,10-Methylenetetrahydrofolate. 5,10-Methylenetetrahydrofolate + NADP+ <=> 5,10-Methenyltetrahydrofolate + NADPH (R01220, EC 1.5.1.5). Catalysed by methylenetetrahydrofolate dehydrogenase (NADP+) / methenyltetrahydrofolate cyclohydrolase: folD.
  2-Oxo-3-hydroxy-4-phosphobutanoate <=> O-Phospho-4-hydroxy-L-threonine. O-Phospho-4-hydroxy-L-threonine + 2-Oxoglutarate <=> 2-Oxo-3-hydroxy-4-phosphobutanoate + L-Glutamate (R05085, EC 2.6.1.52). Catalysed by phosphoserine aminotransferase: serC (J4772_07820), serC (J4772_31005).
  O-Phospho-L-serine <=> N-[(2S)-2-Amino-2-carboxyethyl]-L-glutamate. O-Phospho-L-serine + L-Glutamate <=> N-[(2S)-2-Amino-2-carboxyethyl]-L-glutamate + Orthophosphate (R11705, EC 2.5.1.140). Catalysed by N-(2-amino-2-carboxyethyl)-L-glutamate synthase: sbnA (J4772_00360).
  Thiamin monophosphate <=> Thiamine. Thiamin monophosphate + H2O <=> Thiamine + Orthophosphate (R02135, EC 3.1.3.100). Catalysed by ribosome biogenesis GTPase / thiamine phosphate phosphatase: rsgA (J4772_15520), rsgA (J4772_17030).
  2-trans,6-trans-Farnesal <=> Farnesoic acid. 2-trans,6-trans-Farnesal + NAD+ + H2O <=> Farnesoic acid + NADH + H+ (R08146, EC 1.2.1.3). Catalysed by aldehyde dehydrogenase (NAD+): J4772_22420.
  Carbamoyl phosphate <=> N-Carbamoyl-L-aspartate. Carbamoyl phosphate + L-Aspartate <=> Orthophosphate + N-Carbamoyl-L-aspartate (R01397, EC 2.1.3.2). Catalysed by aspartate carbamoyltransferase catalytic subunit: pyrB (J4772_31925).
  (S)-Dihydroorotate <=> Orotate. (S)-Dihydroorotate + Quinone <=> Orotate + Hydroquinone (R01868, EC 1.3.5.2). Catalysed by dihydroorotate dehydrogenase: J4772_05995.
  Orotidine 5'-phosphate <=> UMP. Orotidine 5'-phosphate <=> UMP + CO2 (R00965, EC 4.1.1.23). Catalysed by orotidine-5'-phosphate decarboxylase: pyrF (J4772_17565).
  L-Threonine <=> 2-Oxobutanoate. L-Threonine <=> 2-Oxobutanoate + Ammonia (R00996, EC 4.3.1.19). Catalysed by threonine dehydratase: ilvA (J4772_29930).
  (Gal)1 (GlcNAc)2 (S)1 <=> (Gal)1 (GlcNAc)1 (S)1. G13074 + H2O <=> G01391 + N-Acetyl-D-glucosamine (R07809, EC 3.2.1.52). Catalysed by hexosaminidase: J4772_30925.
  (Gal)1 (GlcNAc)2 (S)2 <=> (Gal)1 (GlcNAc)1 (S)1. G13073 + H2O <=> G01391 + N-Acetyl-D-glucosamine 6-sulfate (R07810, EC 3.2.1.52). Catalysed by hexosaminidase: J4772_30925.
  S-Adenosyl-L-homocysteine <=> S-Ribosyl-L-homocysteine. S-Adenosyl-L-homocysteine + H2O <=> S-Ribosyl-L-homocysteine + Adenine (R00194, EC 3.2.2.9). Catalysed by adenosylhomocysteine nucleosidase: J4772_17260.
  3-[(1-Carboxyvinyl)oxy]benzoate <=> 6-Amino-6-deoxyfutalosine. S-Adenosyl-L-methionine + 3-[(1-Carboxyvinyl)oxy]benzoate + H2O <=> 6-Amino-6-deoxyfutalosine + L-Methionine + HCO3- (R10667, EC 2.5.1.120). Catalysed by aminodeoxyfutalosine synthase: mqnE (J4772_20250).
  Dehypoxanthine futalosine <=> Cyclic dehypoxanthine futalosine. Dehypoxanthine futalosine + S-Adenosyl-L-methionine <=> Cyclic dehypoxanthine futalosine + 5'-Deoxyadenosine + L-Methionine (R08588, EC 1.21.98.1). Catalysed by cyclic dehypoxanthinyl futalosine synthase: mqnC (J4772_07905).
  Chorismate <=> Anthranilate. Chorismate + Ammonia <=> Anthranilate + Pyruvate + H2O (R00985, EC 4.1.3.27). Catalysed by anthranilate synthase component I: trpE (J4772_10955).
  Chorismate <=> Anthranilate. Chorismate + L-Glutamine <=> Anthranilate + Pyruvate + L-Glutamate (R00986, EC 4.1.3.27). Catalysed by anthranilate synthase component I: trpE.
  N-(5-Phospho-D-ribosyl)anthranilate <=> 1-(2-Carboxyphenylamino)-1-deoxy-D-ribulose 5-phosphate (R03509, EC 5.3.1.24). Catalysed by phosphoribosylanthranilate isomerase: J4772_10970.
  1-(2-Carboxyphenylamino)-1-deoxy-D-ribulose 5-phosphate <=> Indoleglycerol phosphate. 1-(2-Carboxyphenylamino)-1-deoxy-D-ribulose 5-phosphate <=> Indoleglycerol phosphate + CO2 + H2O (R03508, EC 4.1.1.48). Catalysed by indole-3-glycerol phosphate synthase: trpC (J4772_10965).
  Phosphoenolpyruvate <=> (2R)-O-Phospho-3-sulfolactate. (2R)-O-Phospho-3-sulfolactate <=> Sulfite + Phosphoenolpyruvate (R07476, EC 4.4.1.19). Catalysed by phosphosulfolactate synthase: J4772_10190.
  (2R)-3-Sulfolactate <=> 3-Sulfopyruvate. (2R)-3-Sulfolactate + NAD+ <=> 3-Sulfopyruvate + NADH + H+ (R07136, EC 1.1.1.37). Catalysed by malate dehydrogenase: mdh.
  D-Glucuronate <=> D-Fructuronate (R01482, EC 5.3.1.12). Catalysed by glucuronate isomerase: uxaC (J4772_07960).
  Sedoheptulose 7-phosphate <=> D-glycero-beta-D-manno-Heptose 7-phosphate (R05645, EC 5.3.1.28). Catalysed by D-sedoheptulose 7-phosphate isomerase: J4772_33180.
  3-Oxopropanoate <=> Acetyl-CoA. 3-Oxopropanoate + CoA + NAD+ <=> Acetyl-CoA + CO2 + NADH + H+ (R00705, EC 1.2.1.18, 1.2.1.27). Catalysed by malonate-semialdehyde dehydrogenase (acetylating) / methylmalonate-semialdehyde dehydrogenase: J4772_35160.
  3-Oxopropanoate <=> Acetyl-CoA. 3-Oxopropanoate + CoA + NADP+ <=> Acetyl-CoA + CO2 + NADPH + H+ (R00706, EC 1.2.1.18). Catalysed by malonate-semialdehyde dehydrogenase (acetylating) / methylmalonate-semialdehyde dehydrogenase: J4772_35160.
  Nitrate <=> Nitrite. Nitrite + Acceptor + H2O <=> Nitrate + Reduced acceptor (R00798, EC 1.7.99.-). Catalysed by nitrate reductase / nitrite oxidoreductase, beta subunit: narH (J4772_11965); nitrate reductase gamma subunit: narI (J4772_11975).
  L-Ribulose 5-phosphate <=> D-Xylulose 5-phosphate (R05850, EC 5.1.3.4). Catalysed by L-ribulose-5-phosphate 4-epimerase: araD (J4772_28075).
  D-Galacturonate <=> D-Tagaturonate (R01983, EC 5.3.1.12). Catalysed by glucuronate isomerase: uxaC.
  Acetoacetate <=> (R)-3-Hydroxybutanoate. (R)-3-Hydroxybutanoate + NAD+ <=> Acetoacetate + NADH + H+ (R01361, EC 1.1.1.30). Catalysed by 3-hydroxybutyrate dehydrogenase: J4772_00235.
  GTP <=> (8S)-3',8-Cyclo-7,8-dihydroguanosine 5'-triphosphate. GTP + S-Adenosyl-L-methionine + Reduced acceptor <=> (8S)-3',8-Cyclo-7,8-dihydroguanosine 5'-triphosphate + 5'-Deoxyadenosine + L-Methionine + Acceptor (R09394, EC 4.1.99.22). Catalysed by GTP 3',8-cyclase: moaA (J4772_06990), moaA (J4772_11955).
  (8S)-3',8-Cyclo-7,8-dihydroguanosine 5'-triphosphate <=> Precursor Z. (8S)-3',8-Cyclo-7,8-dihydroguanosine 5'-triphosphate + H2O <=> Precursor Z + Diphosphate (R11372, EC 4.6.1.17). Catalysed by cyclic pyranopterin monophosphate synthase: moaC (J4772_04760).
  Sarcosine <=> Glycine. Sarcosine + H2O + Oxygen <=> Glycine + Formaldehyde + Hydrogen peroxide (R00610, EC 1.5.3.1). Catalysed by sarcosine oxidase: solA (J4772_07545).
  L-Serine <=> Pyruvate. L-Serine <=> Pyruvate + Ammonia (R00220, EC 4.3.1.17, 4.3.1.19). Catalysed by L-serine dehydratase: sdaAA (J4772_19420), sdaAB (J4772_19425); threonine dehydratase: ilvA.
  L-2,3-Diaminopropanoate <=> N3-Fumaroyl-L-2,3-diaminopropanoate. ATP + Fumarate + L-2,3-Diaminopropanoate <=> AMP + Diphosphate + N3-Fumaroyl-L-2,3-diaminopropanoate (R10940, EC 6.3.2.46). Catalysed by fumarate---(S)-2,3-diaminopropanoate ligase: J4772_00365.
  3-Aminopropanal <=> beta-Alanine. 3-Aminopropanal + NAD+ + H2O <=> beta-Alanine + NADH + H+ (R00904, EC 1.2.1.3). Catalysed by aldehyde dehydrogenase (NAD+): J4772_22420.
  Decaprenol phosphate + UDP-N-acetyl-D-glucosamine <=> GlcNAc-pyrophosphoryldecaprenol. UDP-N-acetyl-D-glucosamine + Decaprenol phosphate <=> UMP + GlcNAc-pyrophosphoryldecaprenol (R12075, EC 2.7.8.35). Catalysed by UDP-GlcNAc:undecaprenyl-phosphate/decaprenyl-phosphate GlcNAc-1-phosphate transferase: J4772_33535.
  GDP-mannose <=> GDP-4-dehydro-6-deoxy-D-mannose. GDP-mannose <=> GDP-4-dehydro-6-deoxy-D-mannose + H2O (R00888, EC 4.2.1.47). Catalysed by GDPmannose 4,6-dehydratase: gmd (J4772_27510).
  UDP <=> UTP. ATP + UDP <=> ADP + UTP (R00156, EC 2.7.4.6). Catalysed by nucleoside-diphosphate kinase: ndk.
  CTP <=> CDP. ATP + CDP <=> ADP + CTP (R00570, EC 2.7.4.6). Catalysed by nucleoside-diphosphate kinase: ndk.
  Agmatine <=> Putrescine. Agmatine + H2O <=> Putrescine + Urea (R01157, EC 3.5.3.11). Catalysed by agmatinase: speB (J4772_02970).
  N4-Acetylaminobutanal <=> 4-Acetamidobutanoate. N4-Acetylaminobutanal + NAD+ + H2O <=> 4-Acetamidobutanoate + NADH + H+ (R05050, EC 1.2.1.3). Catalysed by aldehyde dehydrogenase (NAD+): J4772_22420.
  D-arabino-Hex-3-ulose 6-phosphate <=> D-Fructose 6-phosphate (R05339, EC 5.3.1.27). Catalysed by 6-phospho-3-hexuloisomerase: hxlB (J4772_25970).
  (S)-1-Pyrroline-5-carboxylate <=> L-Proline. L-Proline + NADP+ <=> (S)-1-Pyrroline-5-carboxylate + NADPH + H+ (R01251, EC 1.5.1.2). Catalysed by pyrroline-5-carboxylate reductase: proC (J4772_11210).
  Glycine + Lipoylprotein <=> [Protein]-S8-aminomethyldihydrolipoyllysine + CO2 (R03425, EC 1.4.4.2). Catalysed by glycine cleavage system P protein (glycine dehydrogenase) subunit 1: gcvPA.
  Dihydrolipoylprotein <=> Lipoylprotein. Dihydrolipoylprotein + NAD+ <=> Lipoylprotein + NADH + H+ (R03815, EC 1.8.1.4). Catalysed by dihydrolipoyl dehydrogenase: lpdA.
  D-Galactose <=> alpha-D-Galactose (R10619, EC 5.1.3.3). Catalysed by aldose 1-epimerase: J4772_28445.
  UDP-2-acetamido-2,6-dideoxy-beta-L-talose <=> UDP-N-acetyl-beta-L-fucosamine (R10676, EC 5.1.3.28). Catalysed by UDP-N-acetyl-L-fucosamine synthase: wecB (J4772_24315).
  2,5-Dioxopentanoate <=> 2-Oxoglutarate. 2,5-Dioxopentanoate + NADP+ + H2O <=> 2-Oxoglutarate + NADPH + H+ (R00264, EC 1.2.1.3). Catalysed by aldehyde dehydrogenase (NAD+): J4772_22420.
  (S)-1-Pyrroline-5-carboxylate <=> L-Proline. L-Proline + NAD+ <=> (S)-1-Pyrroline-5-carboxylate + NADH + H+ (R01248, EC 1.5.1.2). Catalysed by pyrroline-5-carboxylate reductase: proC.
  Sedoheptulose 7-phosphate <=> D-glycero-alpha-D-manno-Heptose 7-phosphate (R09769, EC 5.3.1.28). Catalysed by D-sedoheptulose 7-phosphate isomerase: J4772_33180.
  3-Phosphonooxypyruvate <=> O-Phospho-L-serine. O-Phospho-L-serine + 2-Oxoglutarate <=> 3-Phosphonooxypyruvate + L-Glutamate (R04173, EC 2.6.1.52). Catalysed by phosphoserine aminotransferase: serC.
  Fe-coproporphyrin III <=> Heme. Fe-coproporphyrin III + 2 S-Adenosyl-L-methionine <=> Heme + 2 CO2 + 2 5'-Deoxyadenosine + 2 L-Methionine (R12002, EC 1.3.98.6). Catalysed by AdoMet-dependent heme synthase: J4772_12025.
  L-Arogenate <=> L-Phenylalanine. L-Arogenate <=> L-Phenylalanine + H2O + CO2 (R00691, EC 4.2.1.51). Catalysed by prephenate dehydratase: pheA.
  Nitrite <=> Ammonia. Ammonia + 3 NAD+ + 2 H2O <=> Nitrite + 3 NADH + 3 H+ (R00787, EC 1.7.1.4). Catalysed by nitrite reductase [NAD(P)H] small subunit: nirD (J4772_34945).
  Nitrite <=> Ammonia. Ammonia + 3 NADP+ + 2 H2O <=> Nitrite + 3 NADPH + 3 H+ (R00789, EC 1.7.1.4). Catalysed by nitrite reductase [NAD(P)H] small subunit: nirD.
  Nitrate <=> Nitrite. Nitrate + Hydroquinone <=> Nitrite + Quinone + H2O (R09497, EC 1.7.5.1). Catalysed by nitrate reductase / nitrite oxidoreductase, beta subunit: narH; nitrate reductase gamma subunit: narI.
  UDP-N-acetyl-alpha-D-glucosamine <=> UDP-N-acetyl-D-mannosamine (R00420, EC 5.1.3.14). Catalysed by UDP-N-acetylglucosamine 2-epimerase (non-hydrolysing): wecB (J4772_19830), wecB (J4772_33745).
  Ubiquinone + NADH + H+ => Ubiquinol + NAD+. Ubiquinone + NADH + H+ + 4 H+ <=> Ubiquinol + NAD+ + 4 H+ (R11945, EC 7.1.1.2). Catalysed by NADH-quinone oxidoreductase subunit H: nuoH (J4772_33665); NADH-quinone oxidoreductase subunit I: nuoI (J4772_33660); NADH-quinone oxidoreductase subunit J: J4772_33655; NADH-quinone oxidoreductase subunit K: nuoK (J4772_33650); NADH-quinone oxidoreductase subunit L: nuoL (J4772_33645).
  D-Ribose 5-phosphate + D-Glyceraldehyde 3-phosphate + L-Glutamine <=> Pyridoxal phosphate. D-Ribose 5-phosphate + D-Glyceraldehyde 3-phosphate + L-Glutamine <=> Pyridoxal phosphate + L-Glutamate + 3 H2O + Orthophosphate (R10089, EC 4.3.3.6). Catalysed by pyridoxal 5'-phosphate synthase pdxS subunit: pdxS (J4772_00910); pyridoxal 5'-phosphate synthase pdxT subunit: pdxT (J4772_00915).
  2-Oxoadipate <=> Glutaryl-CoA. 2-Oxoadipate + CoA + NAD+ <=> Glutaryl-CoA + CO2 + NADH + H+ (R01933, EC 1.2.1.-). Catalysed by dihydrolipoyl dehydrogenase: lpdA; 2-oxoglutarate dehydrogenase E2 component (dihydrolipoamide succinyltransferase): odhB.
  Presqualene diphosphate <=> 4,4'-Diapophytoene. Presqualene diphosphate <=> 4,4'-Diapophytoene + Diphosphate (R09793, EC 2.5.1.96). Catalysed by 4,4'-diapophytoene synthase: J4772_05580.
  4,4'-Diaponeurosporenic acid <=> Glucosyl-4,4'-diaponeurosporenoate (R07655, EC 2.4.1.-). Catalysed by 4,4'-diaponeurosporenoate glycosyltransferase: J4772_05555.
  Malonyl-[acyl-carrier protein] + Hexadecanoyl-[acp] <=> 3-Oxostearoyl-[acp]. Hexadecanoyl-[acp] + Malonyl-[acyl-carrier protein] <=> 3-Oxostearoyl-[acp] + Acyl-carrier protein + CO2 (R07762, EC 2.3.1.179). Catalysed by 3-oxoacyl-[acyl-carrier-protein] synthase II: fabF.
  3-Oxostearoyl-[acp] <=> (3R)-3-Hydroxyoctadecanoyl-[acyl-carrier protein]. 3-Oxostearoyl-[acp] + NADPH + H+ <=> (3R)-3-Hydroxyoctadecanoyl-[acyl-carrier protein] + NADP+ (R07763, EC 1.1.1.100). Catalysed by 3-oxoacyl-[acyl-carrier protein] reductase: J4772_15870, J4772_30615.
  (3R)-3-Hydroxyoctadecanoyl-[acyl-carrier protein] <=> (2E)-Octadecenoyl-[acp]. (3R)-3-Hydroxyoctadecanoyl-[acyl-carrier protein] <=> (2E)-Octadecenoyl-[acp] + H2O (R07764, EC 2.3.1.-, 4.2.1.-). Catalysed by 3-hydroxyacyl-[acyl-carrier-protein] dehydratase: fabZ.
  (2E)-Octadecenoyl-[acp] <=> Octadecanoyl-[acyl-carrier protein]. (2E)-Octadecenoyl-[acp] + NADH + H+ <=> Octadecanoyl-[acyl-carrier protein] + NAD+ (R07765, EC 1.3.1.9). Catalysed by enoyl-[acyl-carrier protein] reductase I: fabI.
  CoA <=> Acyl-carrier protein. CoA + Apo-[acyl-carrier protein] <=> Adenosine 3',5'-bisphosphate + Acyl-carrier protein (R01625, EC 2.7.8.7). Catalysed by holo-[acyl-carrier protein] synthase: acpS (J4772_27200).
  Acetoacetyl-CoA <=> (S)-3-Hydroxybutanoyl-CoA. (S)-3-Hydroxybutanoyl-CoA + NADP+ <=> Acetoacetyl-CoA + NADPH + H+ (R01976, EC 1.1.1.157). Catalysed by 3-hydroxybutyryl-CoA dehydrogenase: J4772_11180.
  Fumarate <=> L-Aspartate. L-Aspartate <=> Fumarate + Ammonia (R00490, EC 4.3.1.1). Catalysed by aspartate ammonia-lyase: aspA (J4772_20205).
  L-Glutamate <=> L-Glutamine. L-Glutamine + H2O <=> L-Glutamate + Ammonia (R00256, EC 3.5.1.2, 6.3.5.5). Catalysed by carbamoyl-phosphate synthase large subunit: carB; carbamoyl-phosphate synthase small subunit: carA; phosphoribosylformylglycinamidine synthase subunit PurQ / glutaminase: purQ.
  L-Glutamate <=> D-Glutamate (R00260, EC 5.1.1.3). Catalysed by glutamate racemase: murI (J4772_02525), racE (J4772_18740).
  2-Oxoglutarate <=> L-Glutamate. 2 L-Glutamate + NADP+ <=> L-Glutamine + 2-Oxoglutarate + NADPH + H+ (R00114, EC 1.4.1.13). Catalysed by glutamate synthase (NADPH) large chain: gltB.
  Glyoxylate <=> Glycolate. Glycolate + Acceptor <=> Glyoxylate + Reduced acceptor (R00476, EC 1.1.99.14). Catalysed by glycolate dehydrogenase FAD-linked subunit: J4772_07395.
  Glycolaldehyde <=> Glycolate. Glycolaldehyde + NAD+ + H2O <=> Glycolate + NADH + H+ (R01333, EC 1.2.1.21). Catalysed by lactaldehyde dehydrogenase / glycolaldehyde dehydrogenase: aldA (J4772_24995), J4772_25285.
  Acetate <=> Acetyl adenylate. ATP + Acetate <=> Diphosphate + Acetyl adenylate (R00316, EC 6.2.1.1). Catalysed by acetyl-CoA synthetase: acsA.
  Acetyl adenylate <=> Acetyl-CoA. Acetyl adenylate + CoA <=> AMP + Acetyl-CoA (R00236, EC 6.2.1.1). Catalysed by acetyl-CoA synthetase: acsA.
  Acetaldehyde <=> Acetate. Acetaldehyde + NAD+ + H2O <=> Acetate + NADH + H+ (R00710, EC 1.2.1.3). Catalysed by aldehyde dehydrogenase (NAD+): J4772_22420.
  alpha-D-Ribose 1,2-cyclic phosphate 5-phosphate <=> D-Ribose 1,5-bisphosphate. alpha-D-Ribose 1,2-cyclic phosphate 5-phosphate + H2O <=> D-Ribose 1,5-bisphosphate (R10205, EC 3.1.4.55). Catalysed by phosphoribosyl 1,2-cyclic phosphate phosphodiesterase: J4772_05365.
  Methylglyoxal <=> Pyruvate. Methylglyoxal + NAD+ + H2O <=> Pyruvate + NADH + H+ (R00203, EC 1.2.1.22). Catalysed by lactaldehyde dehydrogenase / glycolaldehyde dehydrogenase: aldA, J4772_25285.
  Pyruvate <=> Acetyl-CoA. Pyruvate + CoA + NAD+ <=> Acetyl-CoA + CO2 + NADH + H+ (R00209, EC 1.2.1.104). Catalysed by pyruvate dehydrogenase E1 component subunit alpha: pdhA (J4772_12290); dihydrolipoyl dehydrogenase: lpdA; pyruvate dehydrogenase E2 component (dihydrolipoyllysine-residue acetyltransferase): J4772_12300.
  Pyruvate <=> Acetyl-CoA. Acetyl-CoA + Formate <=> CoA + Pyruvate (R00212, EC 2.3.1.54). Catalysed by formate C-acetyltransferase: pflB (J4772_14950).
  Pyruvate <=> Mercaptopyruvate. Mercaptopyruvate + Thioredoxin <=> Hydrogen sulfide + Pyruvate + Thioredoxin disulfide (R03105, EC 2.8.1.2). Catalysed by thiosulfate/3-mercaptopyruvate sulfurtransferase: J4772_01090.
  Phosphoenolpyruvate <=> Pyruvate. Nucleoside triphosphate + Pyruvate <=> NDP + Phosphoenolpyruvate (R02320, EC 2.7.1.40). Catalysed by pyruvate kinase: pyk.
  Oxaloacetate <=> L-Aspartate. L-Aspartate + H2O + Oxygen <=> Oxaloacetate + Ammonia + Hydrogen peroxide (R00357, EC 1.4.3.16). Catalysed by L-aspartate oxidase: nadB.
  2-Oxoglutarate <=> Succinyl-CoA. 2-Oxoglutarate + CoA + NAD+ <=> Succinyl-CoA + CO2 + NADH + H+ (R08549, EC 1.2.1.105). Catalysed by dihydrolipoyl dehydrogenase: lpdA; 2-oxoglutarate dehydrogenase E2 component (dihydrolipoamide succinyltransferase): odhB.
  D-Glutamate <=> D-Glutamine. D-Glutamine + H2O <=> D-Glutamate + Ammonia (R01579, EC 3.5.1.2). Catalysed by phosphoribosylformylglycinamidine synthase subunit PurQ / glutaminase: purQ.
  (S)-Methylmalonate semialdehyde <=> Propanoyl-CoA. (S)-Methylmalonate semialdehyde + CoA + NAD+ <=> Propanoyl-CoA + CO2 + NADH + H+ (R00935, EC 1.2.1.27). Catalysed by malonate-semialdehyde dehydrogenase (acetylating) / methylmalonate-semialdehyde dehydrogenase: J4772_35160.
  (S)-Methylmalonate semialdehyde <=> Methylmalonate. (S)-Methylmalonate semialdehyde + NAD+ + H2O <=> Methylmalonate + NADH + H+ (R03869, EC 1.2.1.3). Catalysed by aldehyde dehydrogenase (NAD+): J4772_22420.
  Isoquercitrin <=> Rutin. Rutin + H2O <=> Isoquercitrin + beta-L-Rhamnose (R13063, EC 3.2.1.40). Catalysed by alpha-L-rhamnosidase: J4772_08555.
  Itaconate <=> Itaconyl-CoA. ATP + Itaconate + CoA <=> ADP + Orthophosphate + Itaconyl-CoA (R02404, EC 6.2.1.5). Catalysed by succinyl-CoA synthetase alpha subunit: sucD; succinyl-CoA synthetase beta subunit: sucC.
  Glycerone phosphate <=> Methylglyoxal. Glycerone phosphate <=> Methylglyoxal + Orthophosphate (R01016, EC 4.2.3.3). Catalysed by methylglyoxal synthase: J4772_11090.
  2-Deoxy-5-keto-D-gluconic acid 6-phosphate <=> 2-Deoxy-5-keto-D-gluconic acid. 2-Deoxy-5-keto-D-gluconic acid + ATP <=> 2-Deoxy-5-keto-D-gluconic acid 6-phosphate + ADP (R05661, EC 2.7.1.92). Catalysed by 5-dehydro-2-deoxygluconokinase: iolC (J4772_09055), iolC (J4772_35165).
  D-Ribulose 5-phosphate <=> D-Ribulose. ATP + D-Ribulose <=> ADP + D-Ribulose 5-phosphate (R01526, EC 2.7.1.16). Catalysed by L-ribulokinase: J4772_28070.
  GTP <=> Guanosine 3'-diphosphate 5'-triphosphate. ATP + GTP <=> AMP + Guanosine 3'-diphosphate 5'-triphosphate (R00429, EC 2.7.6.5). Catalysed by GTP diphosphokinase / guanosine-3',5'-bis(diphosphate) 3'-diphosphatase: J4772_06475; GTP pyrophosphokinase: J4772_05990.
  Guanosine 3',5'-bis(diphosphate) <=> GDP. Guanosine 3',5'-bis(diphosphate) + H2O <=> GDP + Diphosphate (R00336, EC 3.1.7.2). Catalysed by GTP diphosphokinase / guanosine-3',5'-bis(diphosphate) 3'-diphosphatase: J4772_06475.
  GDP <=> GTP. GTP + Pyruvate <=> GDP + Phosphoenolpyruvate (R00430, EC 2.7.1.40). Catalysed by pyruvate kinase: pyk.
